AGORA2 Helicobacter pylori Puno120: Glycine, serine, alanine, and threonine metabolism
Organism: Helicobacter pylori Puno120
15 reactions and 16 genes.
Reactions are grouped by the subsystem they have in other AGORA2 strains.

1. O3-Acetyl-L-serine acetate-lyase (adding 3,4-dihydroxypyridin-1-yl)
   3,4-Dihydroxypyridine + O-Acetyl-L-serine <-> 3-(3,4-Dihydroxypyridin-1-yl)-L-alanine + Acetate + 2 proton  (cytoplasm)
   Genes: HPPN120_RS04015 or WP_000345619.1

2. O3-acetyl-L-serine:pyrazole 1-(2-amino-2-carboxyethyl)transferase
   O-Acetyl-L-serine + Pyrazole <-> Acetate + beta-Pyrazol-1-ylalanine + proton  (cytoplasm)
   Genes: WP_000647827.1

3. aspartate kinase, irreversible
   L-aspartate + ATP -> 4-Phospho-L-aspartate + ADP  (cytoplasm)
   Genes: 1055528.4.1192.peg

4. aspartate-semialdehyde dehydrogenase, EC 1.2.1.11
   L-Aspartate 4-semialdehyde + Nicotinamide adenine dinucleotide phosphate + hydrogenphosphate <-> 4-Phospho-L-aspartate + proton + Nicotinamide adenine dinucleotide phosphate - reduced  (cytoplasm)
   Genes: 1055528.4.1155_2.peg
   MetaNetX MNXR832

5. choline dehydrogenase, EC 1.1.1.-, 1.1.1.1
   Choline + Nicotinamide adenine dinucleotide -> betaine aldehyde + proton + Nicotinamide adenine dinucleotide - reduced  (cytoplasm)
   Genes: HPPN120_RS05165
   Rhea 33054; KEGG R08557; MetaNetX MNXR96697

6. homoserine dehydrogenase (NADH), EC 1.1.1.3
   L-homoserine + Nicotinamide adenine dinucleotide <-> L-Aspartate 4-semialdehyde + proton + Nicotinamide adenine dinucleotide - reduced  (cytoplasm)
   Genes: 1055528.4.804.peg
   MetaNetX MNXR3044

7. homoserine dehydrogenase (NADPH), EC 1.1.1.3
   L-homoserine + Nicotinamide adenine dinucleotide phosphate <-> L-Aspartate 4-semialdehyde + proton + Nicotinamide adenine dinucleotide phosphate - reduced  (cytoplasm)
   Genes: 1055528.4.804.peg
   MetaNetX MNXR3045

8. homoserine kinase, EC 2.7.1.39
   ATP + L-homoserine -> ADP + proton + O-phosphonato-L-homoserine(2-)  (cytoplasm)
   Genes: 1055528.4.401_6.peg
   Rhea 13988; KEGG R01771; MetaNetX MNXR100737

9. Threonine Synthase, EC 4.2.3.1
   Water + O-phosphonato-L-homoserine(2-) -> hydrogenphosphate + L-threonine  (cytoplasm)
   Genes: 1055528.4.97.peg
   KEGG R01466; MetaNetX MNXR104846

10. O-carbamoyl-L-serine ammonia-lyase (decarboxylating; pyruvate-forming)
   Water + proton + O-Carbamoyl-L-serine <-> Carbon dioxide + 2 Ammonium + Pyruvate  (cytoplasm)
   Genes: WP_000146059.1

11. 3-Phospho-D-glycerateNAD+ 2-oxidoreductase, EC 1.1.1.95
   3-Phospho-D-glycerate + Nicotinamide adenine dinucleotide <-> 3-phosphonatooxypyruvate(3-) + proton + Nicotinamide adenine dinucleotide - reduced  (cytoplasm)
   Genes: 1055528.4.1013.peg or 1055528.4.95.peg
   MetaNetX MNXR4184

12. Phosphoserine Transaminase, EC 2.6.1.52
   3-phosphonatooxypyruvate(3-) + L-glutamate -> 2-Oxoglutarate + O-Phospho-L-serine  (cytoplasm)
   Genes: 1055528.4.716_2.peg
   Rhea 14332; KEGG R04173; MetaNetX MNXR103225

13. Phosphoserine Phosphatase (L-Serine), EC 3.1.3.3
   Water + O-Phospho-L-serine -> hydrogenphosphate + L-serine  (cytoplasm)
   Genes: 1055528.4.680_4.peg
   Rhea 21211; KEGG R00582; MetaNetX MNXR103260

14. L-Serine hydro-lyase (adding homocysteine)
   Hydrogen sulfide + L-serine -> L-cysteine + Water  (cytoplasm)
   Genes: HPPN120_RS00535
   MetaNetX MNXR35532

15. Glycine Hydroxymethyltransferase, Reversible, EC 2.1.2.1
   L-serine + 5,6,7,8-Tetrahydrofolate <-> Glycine + Water + 5,10-Methylenetetrahydrofolate  (cytoplasm)
   Genes: 1055528.4.184.peg
   Rhea 15484; KEGG R00945; MetaNetX MNXR100142